Escherichia_coli_Nissle_1917_SEED_model (chan-csu/modelEcnLggExoMetabolomes): Glycine and Serine Metabolism
Organism: Escherichia coli Nissle 1917
18 reactions and 20 genes.
The model file names no subsystems; reactions are grouped by the subsystem or pathway that their identifiers have in BiGG, VMH, KEGG or MetaCyc, so a group may be only a fragment of its pathway.

1. L-threonine dehydrogenase, EC 1.1.1.103
   NAD+ + L-Threonine => H+ + NADH + L-2-Amino-3-oxobutanoate  (cytosol)
   Genes: ECOLIN_RS20635 or ECOLIN_RS20505
   Note: PROTEIN_ASSOCIATION:(ECOLIN_RS20635 or ECOLIN_RS20505)

2. Glycine C-acetyltransferase, EC 2.3.1.29, 2.3.1.37
   Acetyl-CoA + Glycine <=> CoA + L-2-Amino-3-oxobutanoate  (cytosol)
   Genes: ECOLIN_RS20640
   Note: PROTEIN_ASSOCIATION:ECOLIN_RS20640

3. Glycerate kinase, EC 2.7.1.165, 2.7.1.31
   ATP + (R)-Glycerate => H+ + ADP + D-Glycerate 2-phosphate  (cytosol)
   Genes: ECOLIN_RS17955
   Note: PROTEIN_ASSOCIATION:ECOLIN_RS17955

4. (S)-alpha-hydroxyglutarate dehydrogenase, EC 1.1.1.399
   NAD+ + (S)-2-Hydroxyglutarate <=> H+ + NADH + 2-Oxoglutarate  (cytosol)
   Genes: ECOLIN_RS16210
   Note: PROTEIN_ASSOCIATION:ECOLIN_RS16210

5. (R)-alpha-hydroxyglutarate dehydrogenase
   NAD+ + (R)-2-Hydroxyglutarate <=> H+ + NADH + 2-Oxoglutarate  (cytosol)
   Genes: ECOLIN_RS16210
   Note: PROTEIN_ASSOCIATION:ECOLIN_RS16210

6. Phospho-L-serine phosphatase (periplasmic), EC 3.1.3.3
   H2O + O-Phospho-L-serine => Phosphate + L-Serine  (periplasm)
   Genes: ECOLIN_RS23470 or ECOLIN_RS02330
   Note: PROTEIN_ASSOCIATION:(ECOLIN_RS23470 or ECOLIN_RS02330)

7. Sarcosine oxidase, EC 1.5.3.1
   O2 + H2O + Sarcosine => Hydrogen peroxide + Glycine + Formaldehyde  (cytosol)
   Genes: ECOLIN_RS06145
   Note: PROTEIN_ASSOCIATION:ECOLIN_RS06145

8. Glycine hydroxymethyltransferase, reversible, EC 2.1.2.1
   H2O + 5,10-Methylenetetrahydrofolate + Glycine <=> L-Serine + 5,6,7,8-Tetrahydrofolate  (cytosol)
   Genes: ECOLIN_RS14440
   Note: PROTEIN_ASSOCIATION:ECOLIN_RS14440

9. L-serine deaminase, EC 4.3.1.15, 4.3.1.17, 4.3.1.19
   L-Serine => Pyruvate + Ammonium  (cytosol)
   Genes: ECOLIN_RS21355 or ECOLIN_RS10090 or ECOLIN_RS17915 or ECOLIN_RS15595 or ECOLIN_RS17940
   Note: PROTEIN_ASSOCIATION:(ECOLIN_RS21355 or ECOLIN_RS10090 or ECOLIN_RS17915 or ECOLIN_RS15595 or ECOLIN_RS17940)

10. L-serine dehydrogenase, EC 1.1.1.276
   NADP+ + L-Serine <=> H+ + NADPH + 2-Aminomalonate semialdehyde  (cytosol)
   Genes: ECOLIN_RS08810
   Note: PROTEIN_ASSOCIATION:ECOLIN_RS08810

11. D-serine dehydrogenase
   NADP+ + D-Serine <=> H+ + NADPH + 2-Aminomalonate semialdehyde  (cytosol)
   Genes: ECOLIN_RS08810
   Note: PROTEIN_ASSOCIATION:ECOLIN_RS08810

12. 4-hydroxy-L-threonine aldolase
   4-Hydroxy-L-threonine <=> Glycine + Glycolaldehyde  (cytosol)
   Genes: ECOLIN_RS04630
   Note: PROTEIN_ASSOCIATION:ECOLIN_RS04630

13. N-methyltryptophan oxidase, EC 1.5.3.2
   O2 + H2O + N-Methyltryptophan => L-Tryptophan + Hydrogen peroxide + Formaldehyde  (cytosol)
   Genes: ECOLIN_RS06145
   Note: PROTEIN_ASSOCIATION:ECOLIN_RS06145

14. Phosphoglycerate dehydrogenase, EC 1.1.1.95
   NAD+ + 3-Phospho-D-glycerate => H+ + NADH + 3-Phosphohydroxypyruvate  (cytosol)
   Genes: ECOLIN_RS16210
   Note: PROTEIN_ASSOCIATION:ECOLIN_RS16210

15. Phosphoserine transaminase, EC 2.6.1.52
   L-Glutamate + 3-Phosphohydroxypyruvate => 2-Oxoglutarate + O-Phospho-L-serine  (cytosol)
   Genes: ECOLIN_RS04805
   Note: PROTEIN_ASSOCIATION:ECOLIN_RS04805

16. Phosphoserine phosphatase (L-serine), EC 3.1.3.3
   H2O + O-Phospho-L-serine => L-Serine + Phosphate  (cytosol)
   Genes: ECOLIN_RS25185
   Note: PROTEIN_ASSOCIATION:ECOLIN_RS25185

17. D-serine deaminase, EC 4.3.1.18
   D-Serine => Pyruvate + Ammonium  (cytosol)
   Genes: ECOLIN_RS13620
   Note: PROTEIN_ASSOCIATION:ECOLIN_RS13620

18. S-2-hydroxyglutarate oxidase
   O2 + (S)-2-Hydroxyglutarate => 2-Oxoglutarate + Hydrogen peroxide  (cytosol)
   Genes: ECOLIN_RS14835
   Note: PROTEIN_ASSOCIATION:ECOLIN_RS14835